One subsystem of Generic genome-scale metabolic model of Homo sapiens (QuantitativeBiology/ai-hackathon-humangem), a genome-scale metabolic model of Homo sapiens: 48 reactions and 11 genes (part 2 of 2).

34. 1-acylglycerol-3P-LD-PS pool (liver tissue) formation
   0.0005 1-acylglycerol-3P-10,13,16,19-doco + 0.0005 1-acylglycerol-3P-10,13,16-docosa + 0.0005 1-acylglycerol-3P-10-heptade + 0.0005 1-acylglycerol-3P-11,14,17-eico + 0.0005 1-acylglycerol-3P-11,14-eicosa + 0.0005 1-acylglycerol-3P-11-docose + 0.0005 1-acylglycerol-3P-11-eico + 0.0005 1-acylglycerol-3P-12,15,18,21-tetra + 0.0005 1-acylglycerol-3P-13,16,19-doco + 0.0005 1-acylglycerol-3P-13,16-docosa + 0.0005 1-acylglycerol-3P-13-docose + 0.0005 1-acylglycerol-3P-13-eicose + 0.0005 1-acylglycerol-3P-13-octade + 0.0005 1-acylglycerol-3P-15-tetra + 0.0931 1-acylglycerol-3P-4,7,10,13,16,19-doco + 0.0055 1-acylglycerol-3P-4,7,10,13,16-docosa + 0.0286 1-acylglycerol-3P-5,8,11,14,17-eico + 0.0005 1-acylglycerol-3P-5,8,11-eico + 0.0005 1-acylglycerol-3P-5-tetrade + 0.0005 1-acylglycerol-3P-6,9,12,15,18,21-tetra + 0.0005 1-acylglycerol-3P-6,9,12,15,18-tetraco + 0.0025 1-acylglycerol-3P-6,9,12,15-octa + 0.0005 1-acylglycerol-3P-6,9-octa + 0.0329 1-acylglycerol-3P-7,10,13,16,19-docosa + 0.0043 1-acylglycerol-3P-7,10,13,16-docosa + 0.0058 1-acylglycerol-3P-7-hexade + 0.0005 1-acylglycerol-3P-7-octade + 0.0005 1-acylglycerol-3P-7-tetrade + 0.0174 1-acylglycerol-3P-8,11,14,17-eico + 0.0005 1-acylglycerol-3P-8,11-eico + 0.0005 1-acylglycerol-3P-9,12,15,18,21-tetra + 0.0005 1-acylglycerol-3P-9,12,15,18-tetraco + 0.0005 1-acylglycerol-3P-9-eicose + 0.0005 1-acylglycerol-3P-9-heptade + 0.0005 1-acylglycerol-3P-9-octade + 0.0005 1-acylglycerol-3P-9-tetrade + 0.2005 1-acylglycerol-3P-arach + 0.0131 1-acylglycerol-3P-cis-vac + 0.0089 1-acylglycerol-3P-dihomo-gamma + 0.0005 1-acylglycerol-3P-docosa + 0.0005 1-acylglycerol-3P-eico + 0.0011 1-acylglycerol-3P-gamma-lin + 0.0005 1-acylglycerol-3P-heneico + 0.0005 1-acylglycerol-3P-heptade + 0.0005 1-acylglycerol-3P-hexacosa + 0.0005 1-acylglycerol-3P-hexecose + 0.0005 1-acylglycerol-3P-laur + 0.0177 1-acylglycerol-3P-lin + 0.0035 1-acylglycerol-3P-linolen + 0.0055 1-acylglycerol-3P-myrist + 0.0005 1-acylglycerol-3P-nanode + 0.0323 1-acylglycerol-3P-ol + 0.0337 1-acylglycerol-3P-palm + 0.0005 1-acylglycerol-3P-palmn + 0.0005 1-acylglycerol-3P-pentade + 0.4731 1-acylglycerol-3P-stea + 0.0005 1-acylglycerol-3P-tetraco + 0.0005 1-acylglycerol-3P-trico + 0.0005 1-acylglycerol-3P-tridec -> 1-acylglycerol-3P-LD-PS pool (liver tissue)  (cytosol)
   Evidence: PMID 16137926

35. 1-acylglycerol-3P-LD-PI pool (liver tissue) formation
   0.0005 1-acylglycerol-3P-10,13,16,19-doco + 0.0005 1-acylglycerol-3P-10,13,16-docosa + 0.0005 1-acylglycerol-3P-10-heptade + 0.0005 1-acylglycerol-3P-11,14,17-eico + 0.0005 1-acylglycerol-3P-11,14-eicosa + 0.0005 1-acylglycerol-3P-11-docose + 0.0005 1-acylglycerol-3P-11-eico + 0.0005 1-acylglycerol-3P-12,15,18,21-tetra + 0.0005 1-acylglycerol-3P-13,16,19-doco + 0.0005 1-acylglycerol-3P-13,16-docosa + 0.0005 1-acylglycerol-3P-13-docose + 0.0005 1-acylglycerol-3P-13-eicose + 0.0005 1-acylglycerol-3P-13-octade + 0.0005 1-acylglycerol-3P-15-tetra + 0.0269 1-acylglycerol-3P-4,7,10,13,16,19-doco + 0.0124 1-acylglycerol-3P-4,7,10,13,16-docosa + 0.0043 1-acylglycerol-3P-5,8,11,14,17-eico + 0.0005 1-acylglycerol-3P-5,8,11-eico + 0.0005 1-acylglycerol-3P-5-tetrade + 0.0005 1-acylglycerol-3P-6,9,12,15,18,21-tetra + 0.0005 1-acylglycerol-3P-6,9,12,15,18-tetraco + 0.0027 1-acylglycerol-3P-6,9,12,15-octa + 0.0005 1-acylglycerol-3P-6,9-octa + 0.0101 1-acylglycerol-3P-7,10,13,16,19-docosa + 0.0031 1-acylglycerol-3P-7,10,13,16-docosa + 0.0053 1-acylglycerol-3P-7-hexade + 0.0005 1-acylglycerol-3P-7-octade + 0.0005 1-acylglycerol-3P-7-tetrade + 0.0179 1-acylglycerol-3P-8,11,14,17-eico + 0.0005 1-acylglycerol-3P-8,11-eico + 0.0005 1-acylglycerol-3P-9,12,15,18,21-tetra + 0.0005 1-acylglycerol-3P-9,12,15,18-tetraco + 0.0005 1-acylglycerol-3P-9-eicose + 0.0005 1-acylglycerol-3P-9-heptade + 0.0005 1-acylglycerol-3P-9-octade + 0.0005 1-acylglycerol-3P-9-tetrade + 0.2118 1-acylglycerol-3P-arach + 0.0266 1-acylglycerol-3P-cis-vac + 0.0228 1-acylglycerol-3P-dihomo-gamma + 0.0005 1-acylglycerol-3P-docosa + 0.0005 1-acylglycerol-3P-eico + 0.0012 1-acylglycerol-3P-gamma-lin + 0.0005 1-acylglycerol-3P-heneico + 0.0005 1-acylglycerol-3P-heptade + 0.0005 1-acylglycerol-3P-hexacosa + 0.0005 1-acylglycerol-3P-hexecose + 0.0005 1-acylglycerol-3P-laur + 0.0678 1-acylglycerol-3P-lin + 0.0019 1-acylglycerol-3P-linolen + 0.0056 1-acylglycerol-3P-myrist + 0.0005 1-acylglycerol-3P-nanode + 0.136 1-acylglycerol-3P-ol + 0.0678 1-acylglycerol-3P-palm + 0.0005 1-acylglycerol-3P-palmn + 0.0005 1-acylglycerol-3P-pentade + 0.3553 1-acylglycerol-3P-stea + 0.0005 1-acylglycerol-3P-tetraco + 0.0005 1-acylglycerol-3P-trico + 0.0005 1-acylglycerol-3P-tridec -> 1-acylglycerol-3P-LD-PI pool (liver tissue)  (cytosol)
   Evidence: PMID 16137927

36. 1-acylglycerol-3P-LD-SM pool (liver tissue) formation
   0.002 1-acylglycerol-3P-10,13,16,19-doco + 0.002 1-acylglycerol-3P-10,13,16-docosa + 0.002 1-acylglycerol-3P-10-heptade + 0.002 1-acylglycerol-3P-11,14,17-eico + 0.002 1-acylglycerol-3P-11,14-eicosa + 0.002 1-acylglycerol-3P-11-docose + 0.002 1-acylglycerol-3P-11-eico + 0.002 1-acylglycerol-3P-12,15,18,21-tetra + 0.002 1-acylglycerol-3P-13,16,19-doco + 0.002 1-acylglycerol-3P-13,16-docosa + 0.002 1-acylglycerol-3P-13-docose + 0.002 1-acylglycerol-3P-13-eicose + 0.002 1-acylglycerol-3P-13-octade + 0.002 1-acylglycerol-3P-15-tetra + 0.003 1-acylglycerol-3P-4,7,10,13,16,19-doco + 0.002 1-acylglycerol-3P-4,7,10,13,16-docosa + 0.0068 1-acylglycerol-3P-5,8,11,14,17-eico + 0.002 1-acylglycerol-3P-5,8,11-eico + 0.002 1-acylglycerol-3P-5-tetrade + 0.002 1-acylglycerol-3P-6,9,12,15,18,21-tetra + 0.002 1-acylglycerol-3P-6,9,12,15,18-tetraco + 0.002 1-acylglycerol-3P-6,9,12,15-octa + 0.002 1-acylglycerol-3P-6,9-octa + 0.002 1-acylglycerol-3P-7,10,13,16,19-docosa + 0.002 1-acylglycerol-3P-7,10,13,16-docosa + 0.0358 1-acylglycerol-3P-7-hexade + 0.002 1-acylglycerol-3P-7-octade + 0.002 1-acylglycerol-3P-7-tetrade + 0.002 1-acylglycerol-3P-8,11,14,17-eico + 0.002 1-acylglycerol-3P-8,11-eico + 0.002 1-acylglycerol-3P-9,12,15,18,21-tetra + 0.002 1-acylglycerol-3P-9,12,15,18-tetraco + 0.002 1-acylglycerol-3P-9-eicose + 0.002 1-acylglycerol-3P-9-heptade + 0.002 1-acylglycerol-3P-9-octade + 0.002 1-acylglycerol-3P-9-tetrade + 0.0136 1-acylglycerol-3P-arach + 0.0453 1-acylglycerol-3P-cis-vac + 0.002 1-acylglycerol-3P-dihomo-gamma + 0.002 1-acylglycerol-3P-docosa + 0.002 1-acylglycerol-3P-eico + 0.002 1-acylglycerol-3P-gamma-lin + 0.002 1-acylglycerol-3P-heneico + 0.002 1-acylglycerol-3P-heptade + 0.002 1-acylglycerol-3P-hexacosa + 0.002 1-acylglycerol-3P-hexecose + 0.002 1-acylglycerol-3P-laur + 0.025 1-acylglycerol-3P-lin + 0.0075 1-acylglycerol-3P-linolen + 0.011 1-acylglycerol-3P-myrist + 0.002 1-acylglycerol-3P-nanode + 0.061 1-acylglycerol-3P-ol + 0.557 1-acylglycerol-3P-palm + 0.002 1-acylglycerol-3P-palmn + 0.002 1-acylglycerol-3P-pentade + 0.138 1-acylglycerol-3P-stea + 0.002 1-acylglycerol-3P-tetraco + 0.002 1-acylglycerol-3P-trico + 0.002 1-acylglycerol-3P-tridec -> 1-acylglycerol-3P-LD-SM pool (liver tissue)  (cytosol)
   Evidence: PMID 16137928

37. 1-acylglycerol-3P-bile-PC pool formation
   0.0001 1-acylglycerol-3P-10,13,16,19-doco + 0.0001 1-acylglycerol-3P-10,13,16-docosa + 0.0001 1-acylglycerol-3P-10-heptade + 0.0001 1-acylglycerol-3P-11,14,17-eico + 0.0001 1-acylglycerol-3P-11,14-eicosa + 0.0001 1-acylglycerol-3P-11-docose + 0.0001 1-acylglycerol-3P-11-eico + 0.0001 1-acylglycerol-3P-12,15,18,21-tetra + 0.0001 1-acylglycerol-3P-13,16,19-doco + 0.0001 1-acylglycerol-3P-13,16-docosa + 0.0001 1-acylglycerol-3P-13-docose + 0.0001 1-acylglycerol-3P-13-eicose + 0.0001 1-acylglycerol-3P-13-octade + 0.0001 1-acylglycerol-3P-15-tetra + 0.0081 1-acylglycerol-3P-4,7,10,13,16,19-doco + 0.0016 1-acylglycerol-3P-4,7,10,13,16-docosa + 0.0003 1-acylglycerol-3P-5,8,11,14,17-eico + 0.0001 1-acylglycerol-3P-5,8,11-eico + 0.0001 1-acylglycerol-3P-5-tetrade + 0.0001 1-acylglycerol-3P-6,9,12,15,18,21-tetra + 0.0001 1-acylglycerol-3P-6,9,12,15,18-tetraco + 0.0025 1-acylglycerol-3P-6,9,12,15-octa + 0.0001 1-acylglycerol-3P-6,9-octa + 0.0018 1-acylglycerol-3P-7,10,13,16,19-docosa + 0.0032 1-acylglycerol-3P-7,10,13,16-docosa + 0.0229 1-acylglycerol-3P-7-hexade + 0.0001 1-acylglycerol-3P-7-octade + 0.0001 1-acylglycerol-3P-7-tetrade + 0.0001 1-acylglycerol-3P-8,11,14,17-eico + 0.0001 1-acylglycerol-3P-8,11-eico + 0.0001 1-acylglycerol-3P-9,12,15,18,21-tetra + 0.0001 1-acylglycerol-3P-9,12,15,18-tetraco + 0.0001 1-acylglycerol-3P-9-eicose + 0.0001 1-acylglycerol-3P-9-heptade + 0.0001 1-acylglycerol-3P-9-octade + 0.0001 1-acylglycerol-3P-9-tetrade + 0.0521 1-acylglycerol-3P-arach + 0.0217 1-acylglycerol-3P-cis-vac + 0.0023 1-acylglycerol-3P-dihomo-gamma + 0.0001 1-acylglycerol-3P-docosa + 0.0001 1-acylglycerol-3P-eico + 0.003 1-acylglycerol-3P-gamma-lin + 0.0001 1-acylglycerol-3P-heneico + 0.0001 1-acylglycerol-3P-heptade + 0.0001 1-acylglycerol-3P-hexacosa + 0.0001 1-acylglycerol-3P-hexecose + 0.0001 1-acylglycerol-3P-laur + 0.281 1-acylglycerol-3P-lin + 0.0119 1-acylglycerol-3P-linolen + 0.0024 1-acylglycerol-3P-myrist + 0.0001 1-acylglycerol-3P-nanode + 0.4226 1-acylglycerol-3P-ol + 0.12 1-acylglycerol-3P-palm + 0.0001 1-acylglycerol-3P-palmn + 0.0001 1-acylglycerol-3P-pentade + 0.0384 1-acylglycerol-3P-stea + 0.0001 1-acylglycerol-3P-tetraco + 0.0001 1-acylglycerol-3P-trico + 0.0001 1-acylglycerol-3P-tridec -> 1-acylglycerol-3P-bile-PC pool  (cytosol)
   Evidence: PMID 3111757

38. acyl-CoA pool formation and breakdown
   acyl-CoA pool <-> 0.0004 (10Z)-heptadecenoyl-CoA + 0.0004 (11Z)-docosenoyl-CoA + 0.0004 (11Z)-eicosenoyl-CoA + 0.0004 (11Z,14Z)-eicosadienoyl-CoA + 0.0004 (11Z,14Z,17Z)-eicosatrienoyl-CoA + 0.0004 (13Z)-docosenoyl-CoA + 0.0004 (13Z)-eicosenoyl-CoA + 0.0004 (13Z)-octadecenoyl-CoA + 0.0004 (13Z,16Z)-docosadienoyl-CoA + 0.0004 (15Z)-tetracosenoyl-CoA + 0.0038 (4Z,7Z,10Z,13Z,16Z)-docosapentaenoyl-CoA + 0.0278 (4Z,7Z,10Z,13Z,16Z,19Z)-docosahexaenoyl-CoA + 0.0004 (5Z,8Z,11Z)-eicosatrienoyl-CoA + 0.0116 (5Z,8Z,11Z,14Z,17Z)-eicosapentaenoyl-CoA + 0.0004 (6Z,9Z)-octadecadienoyl-CoA + 0.0025 (6Z,9Z,12Z,15Z)-octadecatetraenoyl-CoA + 0.0004 (6Z,9Z,12Z,15Z,18Z)-tetracosapentaenoyl-CoA + 0.0004 (6Z,9Z,12Z,15Z,18Z,21Z)-tetracosahexaenoyl-CoA + 0.0004 (7Z)-octadecenoyl-CoA + 0.0004 (7Z)-tetradecenoyl-CoA + 0.0014 (7Z,10Z,13Z,16Z)-docosatetraenoyl-CoA + 0.0059 (7Z,10Z,13Z,16Z,19Z)-docosapentaenoyl-CoA + 0.0004 (8Z,11Z)-eicosadienoyl-CoA + 0.0115 (8Z,11Z,14Z,17Z)-eicosatetraenoyl-CoA + 0.0004 (9E)-octadecenoyl-CoA + 0.0004 (9E)-tetradecenoyl-CoA + 0.0004 (9Z,12Z,15Z,18Z)-tetracosatetraenoyl-CoA + 0.0004 (9Z,12Z,15Z,18Z,21Z)-tetracosapentaenoyl-CoA + 0.0004 10,13,16,19-docosatetraenoyl-CoA + 0.0004 10,13,16-docosatrienoyl-CoA + 0.0004 12,15,18,21-tetracosatetraenoyl-CoA + 0.0004 13,16,19-docosatrienoyl-CoA + 0.0004 5-tetradecenoyl-CoA + 0.0004 7-hexadecenoyl-CoA + 0.0004 9-eicosenoyl-CoA + 0.0004 9-heptadecenoyl-CoA + 0.1083 arachidonoyl-CoA + 0.025 cis-vaccenoyl-CoA + 0.0215 dihomo-gamma-linolenoyl-CoA + 0.0004 docosanoyl-CoA + 0.0004 eicosanoyl-CoA + 0.0029 gamma-linolenoyl-CoA + 0.0004 heneicosanoyl-CoA + 0.0004 heptadecanoyl-CoA + 0.0004 hexacosanoyl-CoA + 0.0004 hexacosenoyl-CoA + 0.0004 lauroyl-CoA + 0.0084 linolenoyl-CoA + 0.1915 linoleoyl-CoA + 0.0133 myristoyl-CoA + 0.0004 nonadecanoyl-CoA + 0.1545 oleoyl-CoA + 0.0219 palmitoleoyl-CoA + 0.222 palmitoyl-CoA + 0.0004 pentadecanoyl-CoA + 0.1498 stearoyl-CoA + 0.0004 tetracosanoyl-CoA + 0.0004 tricosanoyl-CoA + 0.0004 tridecanoyl-CoA  (cytosol)

39. acyl-CoA-CL pool (liver tissue) formation
   0.0001 (10Z)-heptadecenoyl-CoA + 0.0001 (11Z)-docosenoyl-CoA + 0.0001 (11Z)-eicosenoyl-CoA + 0.0001 (11Z,14Z)-eicosadienoyl-CoA + 0.0001 (11Z,14Z,17Z)-eicosatrienoyl-CoA + 0.0001 (13Z)-docosenoyl-CoA + 0.0001 (13Z)-eicosenoyl-CoA + 0.0001 (13Z)-octadecenoyl-CoA + 0.0001 (13Z,16Z)-docosadienoyl-CoA + 0.0001 (15Z)-tetracosenoyl-CoA + 0.0008 (4Z,7Z,10Z,13Z,16Z)-docosapentaenoyl-CoA + 0.0268 (4Z,7Z,10Z,13Z,16Z,19Z)-docosahexaenoyl-CoA + 0.0001 (5Z,8Z,11Z)-eicosatrienoyl-CoA + 0.0068 (5Z,8Z,11Z,14Z,17Z)-eicosapentaenoyl-CoA + 0.0001 (6Z,9Z)-octadecadienoyl-CoA + 0.0024 (6Z,9Z,12Z,15Z)-octadecatetraenoyl-CoA + 0.0001 (6Z,9Z,12Z,15Z,18Z)-tetracosapentaenoyl-CoA + 0.0001 (6Z,9Z,12Z,15Z,18Z,21Z)-tetracosahexaenoyl-CoA + 0.0001 (7Z)-octadecenoyl-CoA + 0.0001 (7Z)-tetradecenoyl-CoA + 0.0008 (7Z,10Z,13Z,16Z)-docosatetraenoyl-CoA + 0.0053 (7Z,10Z,13Z,16Z,19Z)-docosapentaenoyl-CoA + 0.0001 (8Z,11Z)-eicosadienoyl-CoA + 0.0001 (8Z,11Z,14Z,17Z)-eicosatetraenoyl-CoA + 0.0001 (9E)-octadecenoyl-CoA + 0.0001 (9E)-tetradecenoyl-CoA + 0.0001 (9Z,12Z,15Z,18Z)-tetracosatetraenoyl-CoA + 0.0001 (9Z,12Z,15Z,18Z,21Z)-tetracosapentaenoyl-CoA + 0.0001 10,13,16,19-docosatetraenoyl-CoA + 0.0001 10,13,16-docosatrienoyl-CoA + 0.0001 12,15,18,21-tetracosatetraenoyl-CoA + 0.0001 13,16,19-docosatrienoyl-CoA + 0.0001 5-tetradecenoyl-CoA + 0.0288 7-hexadecenoyl-CoA + 0.0001 9-eicosenoyl-CoA + 0.0001 9-heptadecenoyl-CoA + 0.0544 arachidonoyl-CoA + 0.0241 cis-vaccenoyl-CoA + 0.0091 dihomo-gamma-linolenoyl-CoA + 0.0001 docosanoyl-CoA + 0.0001 eicosanoyl-CoA + 0.0048 gamma-linolenoyl-CoA + 0.0001 heneicosanoyl-CoA + 0.0001 heptadecanoyl-CoA + 0.0001 hexacosanoyl-CoA + 0.0001 hexacosenoyl-CoA + 0.0001 lauroyl-CoA + 0.0031 linolenoyl-CoA + 0.16 linoleoyl-CoA + 0.0174 myristoyl-CoA + 0.0001 nonadecanoyl-CoA + 0.2632 oleoyl-CoA + 0.0001 palmitoleoyl-CoA + 0.27 palmitoyl-CoA + 0.0001 pentadecanoyl-CoA + 0.118 stearoyl-CoA + 0.0001 tetracosanoyl-CoA + 0.0001 tricosanoyl-CoA + 0.0001 tridecanoyl-CoA -> acyl-CoA-CL pool (liver tissue)  (cytosol)
   Evidence: PMID 1550861

40. acyl-CoA-LD-TG2 pool (liver tissue) formation
   0.0001 (10Z)-heptadecenoyl-CoA + 0.0001 (11Z)-docosenoyl-CoA + 0.0001 (11Z)-eicosenoyl-CoA + 0.0001 (11Z,14Z)-eicosadienoyl-CoA + 0.0001 (11Z,14Z,17Z)-eicosatrienoyl-CoA + 0.0001 (13Z)-docosenoyl-CoA + 0.0001 (13Z)-eicosenoyl-CoA + 0.0001 (13Z)-octadecenoyl-CoA + 0.0001 (13Z,16Z)-docosadienoyl-CoA + 0.0001 (15Z)-tetracosenoyl-CoA + 0.0016 (4Z,7Z,10Z,13Z,16Z)-docosapentaenoyl-CoA + 0.0081 (4Z,7Z,10Z,13Z,16Z,19Z)-docosahexaenoyl-CoA + 0.0001 (5Z,8Z,11Z)-eicosatrienoyl-CoA + 0.0003 (5Z,8Z,11Z,14Z,17Z)-eicosapentaenoyl-CoA + 0.0001 (6Z,9Z)-octadecadienoyl-CoA + 0.0025 (6Z,9Z,12Z,15Z)-octadecatetraenoyl-CoA + 0.0001 (6Z,9Z,12Z,15Z,18Z)-tetracosapentaenoyl-CoA + 0.0001 (6Z,9Z,12Z,15Z,18Z,21Z)-tetracosahexaenoyl-CoA + 0.0001 (7Z)-octadecenoyl-CoA + 0.0001 (7Z)-tetradecenoyl-CoA + 0.0032 (7Z,10Z,13Z,16Z)-docosatetraenoyl-CoA + 0.0018 (7Z,10Z,13Z,16Z,19Z)-docosapentaenoyl-CoA + 0.0001 (8Z,11Z)-eicosadienoyl-CoA + 0.0001 (8Z,11Z,14Z,17Z)-eicosatetraenoyl-CoA + 0.0001 (9E)-octadecenoyl-CoA + 0.0001 (9E)-tetradecenoyl-CoA + 0.0001 (9Z,12Z,15Z,18Z)-tetracosatetraenoyl-CoA + 0.0001 (9Z,12Z,15Z,18Z,21Z)-tetracosapentaenoyl-CoA + 0.0001 10,13,16,19-docosatetraenoyl-CoA + 0.0001 10,13,16-docosatrienoyl-CoA + 0.0001 12,15,18,21-tetracosatetraenoyl-CoA + 0.0001 13,16,19-docosatrienoyl-CoA + 0.0001 5-tetradecenoyl-CoA + 0.0229 7-hexadecenoyl-CoA + 0.0001 9-eicosenoyl-CoA + 0.0001 9-heptadecenoyl-CoA + 0.0521 arachidonoyl-CoA + 0.0217 cis-vaccenoyl-CoA + 0.0023 dihomo-gamma-linolenoyl-CoA + 0.0001 docosanoyl-CoA + 0.0001 eicosanoyl-CoA + 0.003 gamma-linolenoyl-CoA + 0.0001 heneicosanoyl-CoA + 0.0001 heptadecanoyl-CoA + 0.0001 hexacosanoyl-CoA + 0.0001 hexacosenoyl-CoA + 0.0001 lauroyl-CoA + 0.0119 linolenoyl-CoA + 0.281 linoleoyl-CoA + 0.0024 myristoyl-CoA + 0.0001 nonadecanoyl-CoA + 0.4226 oleoyl-CoA + 0.0001 palmitoleoyl-CoA + 0.12 palmitoyl-CoA + 0.0001 pentadecanoyl-CoA + 0.0384 stearoyl-CoA + 0.0001 tetracosanoyl-CoA + 0.0001 tricosanoyl-CoA + 0.0001 tridecanoyl-CoA -> acyl-CoA-LD-TG2 pool (liver tissue)  (cytosol)
   Evidence: PMID 16137923

41. acyl-CoA-LD-TG3 pool (liver tissue) formation
   0.0001 (10Z)-heptadecenoyl-CoA + 0.0001 (11Z)-docosenoyl-CoA + 0.0001 (11Z)-eicosenoyl-CoA + 0.0001 (11Z,14Z)-eicosadienoyl-CoA + 0.0001 (11Z,14Z,17Z)-eicosatrienoyl-CoA + 0.0001 (13Z)-docosenoyl-CoA + 0.0001 (13Z)-eicosenoyl-CoA + 0.0001 (13Z)-octadecenoyl-CoA + 0.0001 (13Z,16Z)-docosadienoyl-CoA + 0.0001 (15Z)-tetracosenoyl-CoA + 0.0011 (4Z,7Z,10Z,13Z,16Z)-docosapentaenoyl-CoA + 0.0221 (4Z,7Z,10Z,13Z,16Z,19Z)-docosahexaenoyl-CoA + 0.0001 (5Z,8Z,11Z)-eicosatrienoyl-CoA + 0.0035 (5Z,8Z,11Z,14Z,17Z)-eicosapentaenoyl-CoA + 0.0001 (6Z,9Z)-octadecadienoyl-CoA + 0.0026 (6Z,9Z,12Z,15Z)-octadecatetraenoyl-CoA + 0.0001 (6Z,9Z,12Z,15Z,18Z)-tetracosapentaenoyl-CoA + 0.0001 (6Z,9Z,12Z,15Z,18Z,21Z)-tetracosahexaenoyl-CoA + 0.0001 (7Z)-octadecenoyl-CoA + 0.0001 (7Z)-tetradecenoyl-CoA + 0.0022 (7Z,10Z,13Z,16Z)-docosatetraenoyl-CoA + 0.0038 (7Z,10Z,13Z,16Z,19Z)-docosapentaenoyl-CoA + 0.0001 (8Z,11Z)-eicosadienoyl-CoA + 0.0001 (8Z,11Z,14Z,17Z)-eicosatetraenoyl-CoA + 0.0001 (9E)-octadecenoyl-CoA + 0.0001 (9E)-tetradecenoyl-CoA + 0.0001 (9Z,12Z,15Z,18Z)-tetracosatetraenoyl-CoA + 0.0001 (9Z,12Z,15Z,18Z,21Z)-tetracosapentaenoyl-CoA + 0.0001 10,13,16,19-docosatetraenoyl-CoA + 0.0001 10,13,16-docosatrienoyl-CoA + 0.0001 12,15,18,21-tetracosatetraenoyl-CoA + 0.0001 13,16,19-docosatrienoyl-CoA + 0.0001 5-tetradecenoyl-CoA + 0.014 7-hexadecenoyl-CoA + 0.0001 9-eicosenoyl-CoA + 0.0001 9-heptadecenoyl-CoA + 0.0264 arachidonoyl-CoA + 0.0194 cis-vaccenoyl-CoA + 0.0141 dihomo-gamma-linolenoyl-CoA + 0.0001 docosanoyl-CoA + 0.0001 eicosanoyl-CoA + 0.0081 gamma-linolenoyl-CoA + 0.0001 heneicosanoyl-CoA + 0.0001 heptadecanoyl-CoA + 0.0001 hexacosanoyl-CoA + 0.0001 hexacosenoyl-CoA + 0.0001 lauroyl-CoA + 0.0023 linolenoyl-CoA + 0.278 linoleoyl-CoA + 0.003 myristoyl-CoA + 0.0001 nonadecanoyl-CoA + 0.4519 oleoyl-CoA + 0.0001 palmitoleoyl-CoA + 0.0849 palmitoyl-CoA + 0.0001 pentadecanoyl-CoA + 0.0584 stearoyl-CoA + 0.0001 tetracosanoyl-CoA + 0.0001 tricosanoyl-CoA + 0.0001 tridecanoyl-CoA -> acyl-CoA-LD-TG3 pool (liver tissue)  (cytosol)
   Evidence: PMID 16137924

42. acyl-CoA-LD-PC pool (liver tissue) formation
   0.0005 (10Z)-heptadecenoyl-CoA + 0.0005 (11Z)-docosenoyl-CoA + 0.0005 (11Z)-eicosenoyl-CoA + 0.0005 (11Z,14Z)-eicosadienoyl-CoA + 0.0005 (11Z,14Z,17Z)-eicosatrienoyl-CoA + 0.0005 (13Z)-docosenoyl-CoA + 0.0005 (13Z)-eicosenoyl-CoA + 0.0005 (13Z)-octadecenoyl-CoA + 0.0005 (13Z,16Z)-docosadienoyl-CoA + 0.0005 (15Z)-tetracosenoyl-CoA + 0.0039 (4Z,7Z,10Z,13Z,16Z)-docosapentaenoyl-CoA + 0.0252 (4Z,7Z,10Z,13Z,16Z,19Z)-docosahexaenoyl-CoA + 0.0005 (5Z,8Z,11Z)-eicosatrienoyl-CoA + 0.0109 (5Z,8Z,11Z,14Z,17Z)-eicosapentaenoyl-CoA + 0.0005 (6Z,9Z)-octadecadienoyl-CoA + 0.0026 (6Z,9Z,12Z,15Z)-octadecatetraenoyl-CoA + 0.0005 (6Z,9Z,12Z,15Z,18Z)-tetracosapentaenoyl-CoA + 0.0005 (6Z,9Z,12Z,15Z,18Z,21Z)-tetracosahexaenoyl-CoA + 0.0005 (7Z)-octadecenoyl-CoA + 0.0005 (7Z)-tetradecenoyl-CoA + 0.0011 (7Z,10Z,13Z,16Z)-docosatetraenoyl-CoA + 0.0056 (7Z,10Z,13Z,16Z,19Z)-docosapentaenoyl-CoA + 0.0005 (8Z,11Z)-eicosadienoyl-CoA + 0.0178 (8Z,11Z,14Z,17Z)-eicosatetraenoyl-CoA + 0.0005 (9E)-octadecenoyl-CoA + 0.0005 (9E)-tetradecenoyl-CoA + 0.0005 (9Z,12Z,15Z,18Z)-tetracosatetraenoyl-CoA + 0.0005 (9Z,12Z,15Z,18Z,21Z)-tetracosapentaenoyl-CoA + 0.0005 10,13,16,19-docosatetraenoyl-CoA + 0.0005 10,13,16-docosatrienoyl-CoA + 0.0005 12,15,18,21-tetracosatetraenoyl-CoA + 0.0005 13,16,19-docosatrienoyl-CoA + 0.0005 5-tetradecenoyl-CoA + 0.0105 7-hexadecenoyl-CoA + 0.0005 9-eicosenoyl-CoA + 0.0005 9-heptadecenoyl-CoA + 0.0709 arachidonoyl-CoA + 0.0271 cis-vaccenoyl-CoA + 0.0228 dihomo-gamma-linolenoyl-CoA + 0.0005 docosanoyl-CoA + 0.0005 eicosanoyl-CoA + 0.0036 gamma-linolenoyl-CoA + 0.0005 heneicosanoyl-CoA + 0.0005 heptadecanoyl-CoA + 0.0005 hexacosanoyl-CoA + 0.0005 hexacosenoyl-CoA + 0.0005 lauroyl-CoA + 0.0047 linolenoyl-CoA + 0.2479 linoleoyl-CoA + 0.0054 myristoyl-CoA + 0.0005 nonadecanoyl-CoA + 0.1143 oleoyl-CoA + 0.0005 palmitoleoyl-CoA + 0.2781 palmitoyl-CoA + 0.0005 pentadecanoyl-CoA + 0.1271 stearoyl-CoA + 0.0005 tetracosanoyl-CoA + 0.0005 tricosanoyl-CoA + 0.0005 tridecanoyl-CoA -> acyl-CoA-LD-PC pool (liver tissue)  (cytosol)
   Evidence: PMID 16137925

43. acyl-CoA-LD-PE pool (liver tissue) formation
   0.0005 (10Z)-heptadecenoyl-CoA + 0.0005 (11Z)-docosenoyl-CoA + 0.0005 (11Z)-eicosenoyl-CoA + 0.0005 (11Z,14Z)-eicosadienoyl-CoA + 0.0005 (11Z,14Z,17Z)-eicosatrienoyl-CoA + 0.0005 (13Z)-docosenoyl-CoA + 0.0005 (13Z)-eicosenoyl-CoA + 0.0005 (13Z)-octadecenoyl-CoA + 0.0005 (13Z,16Z)-docosadienoyl-CoA + 0.0005 (15Z)-tetracosenoyl-CoA + 0.0052 (4Z,7Z,10Z,13Z,16Z)-docosapentaenoyl-CoA + 0.0459 (4Z,7Z,10Z,13Z,16Z,19Z)-docosahexaenoyl-CoA + 0.0005 (5Z,8Z,11Z)-eicosatrienoyl-CoA + 0.0221 (5Z,8Z,11Z,14Z,17Z)-eicosapentaenoyl-CoA + 0.0005 (6Z,9Z)-octadecadienoyl-CoA + 0.0025 (6Z,9Z,12Z,15Z)-octadecatetraenoyl-CoA + 0.0005 (6Z,9Z,12Z,15Z,18Z)-tetracosapentaenoyl-CoA + 0.0005 (6Z,9Z,12Z,15Z,18Z,21Z)-tetracosahexaenoyl-CoA + 0.0005 (7Z)-octadecenoyl-CoA + 0.0005 (7Z)-tetradecenoyl-CoA + 0.0007 (7Z,10Z,13Z,16Z)-docosatetraenoyl-CoA + 0.0067 (7Z,10Z,13Z,16Z,19Z)-docosapentaenoyl-CoA + 0.0005 (8Z,11Z)-eicosadienoyl-CoA + 0.0163 (8Z,11Z,14Z,17Z)-eicosatetraenoyl-CoA + 0.0005 (9E)-octadecenoyl-CoA + 0.0005 (9E)-tetradecenoyl-CoA + 0.0005 (9Z,12Z,15Z,18Z)-tetracosatetraenoyl-CoA + 0.0005 (9Z,12Z,15Z,18Z,21Z)-tetracosapentaenoyl-CoA + 0.0005 10,13,16,19-docosatetraenoyl-CoA + 0.0005 10,13,16-docosatrienoyl-CoA + 0.0005 12,15,18,21-tetracosatetraenoyl-CoA + 0.0005 13,16,19-docosatrienoyl-CoA + 0.0005 5-tetradecenoyl-CoA + 0.0327 7-hexadecenoyl-CoA + 0.0005 9-eicosenoyl-CoA + 0.0005 9-heptadecenoyl-CoA + 0.2125 arachidonoyl-CoA + 0.0285 cis-vaccenoyl-CoA + 0.0411 dihomo-gamma-linolenoyl-CoA + 0.0005 docosanoyl-CoA + 0.0005 eicosanoyl-CoA + 0.0011 gamma-linolenoyl-CoA + 0.0005 heneicosanoyl-CoA + 0.0005 heptadecanoyl-CoA + 0.0005 hexacosanoyl-CoA + 0.0005 hexacosenoyl-CoA + 0.0005 lauroyl-CoA + 0.0166 linolenoyl-CoA + 0.1312 linoleoyl-CoA + 0.0319 myristoyl-CoA + 0.0005 nonadecanoyl-CoA + 0.0619 oleoyl-CoA + 0.0005 palmitoleoyl-CoA + 0.1243 palmitoyl-CoA + 0.0005 pentadecanoyl-CoA + 0.1983 stearoyl-CoA + 0.0005 tetracosanoyl-CoA + 0.0005 tricosanoyl-CoA + 0.0005 tridecanoyl-CoA -> acyl-CoA-LD-PE pool (liver tissue)  (cytosol)
   Evidence: PMID 16137926

44. acyl-CoA-LD-PS pool (liver tissue) formation
   0.0005 (10Z)-heptadecenoyl-CoA + 0.0005 (11Z)-docosenoyl-CoA + 0.0005 (11Z)-eicosenoyl-CoA + 0.0005 (11Z,14Z)-eicosadienoyl-CoA + 0.0005 (11Z,14Z,17Z)-eicosatrienoyl-CoA + 0.0005 (13Z)-docosenoyl-CoA + 0.0005 (13Z)-eicosenoyl-CoA + 0.0005 (13Z)-octadecenoyl-CoA + 0.0005 (13Z,16Z)-docosadienoyl-CoA + 0.0005 (15Z)-tetracosenoyl-CoA + 0.0055 (4Z,7Z,10Z,13Z,16Z)-docosapentaenoyl-CoA + 0.0931 (4Z,7Z,10Z,13Z,16Z,19Z)-docosahexaenoyl-CoA + 0.0005 (5Z,8Z,11Z)-eicosatrienoyl-CoA + 0.0286 (5Z,8Z,11Z,14Z,17Z)-eicosapentaenoyl-CoA + 0.0005 (6Z,9Z)-octadecadienoyl-CoA + 0.0025 (6Z,9Z,12Z,15Z)-octadecatetraenoyl-CoA + 0.0005 (6Z,9Z,12Z,15Z,18Z)-tetracosapentaenoyl-CoA + 0.0005 (6Z,9Z,12Z,15Z,18Z,21Z)-tetracosahexaenoyl-CoA + 0.0005 (7Z)-octadecenoyl-CoA + 0.0005 (7Z)-tetradecenoyl-CoA + 0.0043 (7Z,10Z,13Z,16Z)-docosatetraenoyl-CoA + 0.0329 (7Z,10Z,13Z,16Z,19Z)-docosapentaenoyl-CoA + 0.0005 (8Z,11Z)-eicosadienoyl-CoA + 0.0174 (8Z,11Z,14Z,17Z)-eicosatetraenoyl-CoA + 0.0005 (9E)-octadecenoyl-CoA + 0.0005 (9E)-tetradecenoyl-CoA + 0.0005 (9Z,12Z,15Z,18Z)-tetracosatetraenoyl-CoA + 0.0005 (9Z,12Z,15Z,18Z,21Z)-tetracosapentaenoyl-CoA + 0.0005 10,13,16,19-docosatetraenoyl-CoA + 0.0005 10,13,16-docosatrienoyl-CoA + 0.0005 12,15,18,21-tetracosatetraenoyl-CoA + 0.0005 13,16,19-docosatrienoyl-CoA + 0.0005 5-tetradecenoyl-CoA + 0.0058 7-hexadecenoyl-CoA + 0.0005 9-eicosenoyl-CoA + 0.0005 9-heptadecenoyl-CoA + 0.2005 arachidonoyl-CoA + 0.0131 cis-vaccenoyl-CoA + 0.0089 dihomo-gamma-linolenoyl-CoA + 0.0005 docosanoyl-CoA + 0.0005 eicosanoyl-CoA + 0.0011 gamma-linolenoyl-CoA + 0.0005 heneicosanoyl-CoA + 0.0005 heptadecanoyl-CoA + 0.0005 hexacosanoyl-CoA + 0.0005 hexacosenoyl-CoA + 0.0005 lauroyl-CoA + 0.0035 linolenoyl-CoA + 0.0177 linoleoyl-CoA + 0.0055 myristoyl-CoA + 0.0005 nonadecanoyl-CoA + 0.0323 oleoyl-CoA + 0.0005 palmitoleoyl-CoA + 0.0337 palmitoyl-CoA + 0.0005 pentadecanoyl-CoA + 0.4731 stearoyl-CoA + 0.0005 tetracosanoyl-CoA + 0.0005 tricosanoyl-CoA + 0.0005 tridecanoyl-CoA -> acyl-CoA-LD-PS pool (liver tissue)  (cytosol)
   Evidence: PMID 16137927

45. acyl-CoA-LD-PI pool (liver tissue) formation
   0.0005 (10Z)-heptadecenoyl-CoA + 0.0005 (11Z)-docosenoyl-CoA + 0.0005 (11Z)-eicosenoyl-CoA + 0.0005 (11Z,14Z)-eicosadienoyl-CoA + 0.0005 (11Z,14Z,17Z)-eicosatrienoyl-CoA + 0.0005 (13Z)-docosenoyl-CoA + 0.0005 (13Z)-eicosenoyl-CoA + 0.0005 (13Z)-octadecenoyl-CoA + 0.0005 (13Z,16Z)-docosadienoyl-CoA + 0.0005 (15Z)-tetracosenoyl-CoA + 0.0124 (4Z,7Z,10Z,13Z,16Z)-docosapentaenoyl-CoA + 0.0269 (4Z,7Z,10Z,13Z,16Z,19Z)-docosahexaenoyl-CoA + 0.0005 (5Z,8Z,11Z)-eicosatrienoyl-CoA + 0.0043 (5Z,8Z,11Z,14Z,17Z)-eicosapentaenoyl-CoA + 0.0005 (6Z,9Z)-octadecadienoyl-CoA + 0.0027 (6Z,9Z,12Z,15Z)-octadecatetraenoyl-CoA + 0.0005 (6Z,9Z,12Z,15Z,18Z)-tetracosapentaenoyl-CoA + 0.0005 (6Z,9Z,12Z,15Z,18Z,21Z)-tetracosahexaenoyl-CoA + 0.0005 (7Z)-octadecenoyl-CoA + 0.0005 (7Z)-tetradecenoyl-CoA + 0.0031 (7Z,10Z,13Z,16Z)-docosatetraenoyl-CoA + 0.0101 (7Z,10Z,13Z,16Z,19Z)-docosapentaenoyl-CoA + 0.0005 (8Z,11Z)-eicosadienoyl-CoA + 0.0179 (8Z,11Z,14Z,17Z)-eicosatetraenoyl-CoA + 0.0005 (9E)-octadecenoyl-CoA + 0.0005 (9E)-tetradecenoyl-CoA + 0.0005 (9Z,12Z,15Z,18Z)-tetracosatetraenoyl-CoA + 0.0005 (9Z,12Z,15Z,18Z,21Z)-tetracosapentaenoyl-CoA + 0.0005 10,13,16,19-docosatetraenoyl-CoA + 0.0005 10,13,16-docosatrienoyl-CoA + 0.0005 12,15,18,21-tetracosatetraenoyl-CoA + 0.0005 13,16,19-docosatrienoyl-CoA + 0.0005 5-tetradecenoyl-CoA + 0.0053 7-hexadecenoyl-CoA + 0.0005 9-eicosenoyl-CoA + 0.0005 9-heptadecenoyl-CoA + 0.2118 arachidonoyl-CoA + 0.0266 cis-vaccenoyl-CoA + 0.0228 dihomo-gamma-linolenoyl-CoA + 0.0005 docosanoyl-CoA + 0.0005 eicosanoyl-CoA + 0.0012 gamma-linolenoyl-CoA + 0.0005 heneicosanoyl-CoA + 0.0005 heptadecanoyl-CoA + 0.0005 hexacosanoyl-CoA + 0.0005 hexacosenoyl-CoA + 0.0005 lauroyl-CoA + 0.0019 linolenoyl-CoA + 0.0678 linoleoyl-CoA + 0.0056 myristoyl-CoA + 0.0005 nonadecanoyl-CoA + 0.136 oleoyl-CoA + 0.0005 palmitoleoyl-CoA + 0.0678 palmitoyl-CoA + 0.0005 pentadecanoyl-CoA + 0.3553 stearoyl-CoA + 0.0005 tetracosanoyl-CoA + 0.0005 tricosanoyl-CoA + 0.0005 tridecanoyl-CoA -> acyl-CoA-LD-PI pool (liver tissue)  (cytosol)
   Evidence: PMID 16137928

46. acyl-CoA-LD-SM pool (liver tissue) formation
   0.002 (10Z)-heptadecenoyl-CoA + 0.002 (11Z)-docosenoyl-CoA + 0.002 (11Z)-eicosenoyl-CoA + 0.002 (11Z,14Z)-eicosadienoyl-CoA + 0.002 (11Z,14Z,17Z)-eicosatrienoyl-CoA + 0.002 (13Z)-docosenoyl-CoA + 0.002 (13Z)-eicosenoyl-CoA + 0.002 (13Z)-octadecenoyl-CoA + 0.002 (13Z,16Z)-docosadienoyl-CoA + 0.002 (15Z)-tetracosenoyl-CoA + 0.002 (4Z,7Z,10Z,13Z,16Z)-docosapentaenoyl-CoA + 0.003 (4Z,7Z,10Z,13Z,16Z,19Z)-docosahexaenoyl-CoA + 0.002 (5Z,8Z,11Z)-eicosatrienoyl-CoA + 0.0068 (5Z,8Z,11Z,14Z,17Z)-eicosapentaenoyl-CoA + 0.002 (6Z,9Z)-octadecadienoyl-CoA + 0.002 (6Z,9Z,12Z,15Z)-octadecatetraenoyl-CoA + 0.002 (6Z,9Z,12Z,15Z,18Z)-tetracosapentaenoyl-CoA + 0.002 (6Z,9Z,12Z,15Z,18Z,21Z)-tetracosahexaenoyl-CoA + 0.002 (7Z)-octadecenoyl-CoA + 0.002 (7Z)-tetradecenoyl-CoA + 0.002 (7Z,10Z,13Z,16Z)-docosatetraenoyl-CoA + 0.002 (7Z,10Z,13Z,16Z,19Z)-docosapentaenoyl-CoA + 0.002 (8Z,11Z)-eicosadienoyl-CoA + 0.002 (8Z,11Z,14Z,17Z)-eicosatetraenoyl-CoA + 0.002 (9E)-octadecenoyl-CoA + 0.002 (9E)-tetradecenoyl-CoA + 0.002 (9Z,12Z,15Z,18Z)-tetracosatetraenoyl-CoA + 0.002 (9Z,12Z,15Z,18Z,21Z)-tetracosapentaenoyl-CoA + 0.002 10,13,16,19-docosatetraenoyl-CoA + 0.002 10,13,16-docosatrienoyl-CoA + 0.002 12,15,18,21-tetracosatetraenoyl-CoA + 0.002 13,16,19-docosatrienoyl-CoA + 0.002 5-tetradecenoyl-CoA + 0.0358 7-hexadecenoyl-CoA + 0.002 9-eicosenoyl-CoA + 0.002 9-heptadecenoyl-CoA + 0.0136 arachidonoyl-CoA + 0.0453 cis-vaccenoyl-CoA + 0.002 dihomo-gamma-linolenoyl-CoA + 0.002 docosanoyl-CoA + 0.002 eicosanoyl-CoA + 0.002 gamma-linolenoyl-CoA + 0.002 heneicosanoyl-CoA + 0.002 heptadecanoyl-CoA + 0.002 hexacosanoyl-CoA + 0.002 hexacosenoyl-CoA + 0.002 lauroyl-CoA + 0.0075 linolenoyl-CoA + 0.025 linoleoyl-CoA + 0.011 myristoyl-CoA + 0.002 nonadecanoyl-CoA + 0.061 oleoyl-CoA + 0.002 palmitoleoyl-CoA + 0.557 palmitoyl-CoA + 0.002 pentadecanoyl-CoA + 0.138 stearoyl-CoA + 0.002 tetracosanoyl-CoA + 0.002 tricosanoyl-CoA + 0.002 tridecanoyl-CoA -> acyl-CoA-LD-SM pool (liver tissue)  (cytosol)
   Evidence: PMID 16137929

47. acyl-CoA-bile-PC pool formation
   0.0001 (10Z)-heptadecenoyl-CoA + 0.0001 (11Z)-docosenoyl-CoA + 0.0001 (11Z)-eicosenoyl-CoA + 0.0001 (11Z,14Z)-eicosadienoyl-CoA + 0.0001 (11Z,14Z,17Z)-eicosatrienoyl-CoA + 0.0001 (13Z)-docosenoyl-CoA + 0.0001 (13Z)-eicosenoyl-CoA + 0.0001 (13Z)-octadecenoyl-CoA + 0.0001 (13Z,16Z)-docosadienoyl-CoA + 0.0001 (15Z)-tetracosenoyl-CoA + 0.0016 (4Z,7Z,10Z,13Z,16Z)-docosapentaenoyl-CoA + 0.0081 (4Z,7Z,10Z,13Z,16Z,19Z)-docosahexaenoyl-CoA + 0.0001 (5Z,8Z,11Z)-eicosatrienoyl-CoA + 0.0003 (5Z,8Z,11Z,14Z,17Z)-eicosapentaenoyl-CoA + 0.0001 (6Z,9Z)-octadecadienoyl-CoA + 0.0025 (6Z,9Z,12Z,15Z)-octadecatetraenoyl-CoA + 0.0001 (6Z,9Z,12Z,15Z,18Z)-tetracosapentaenoyl-CoA + 0.0001 (6Z,9Z,12Z,15Z,18Z,21Z)-tetracosahexaenoyl-CoA + 0.0001 (7Z)-octadecenoyl-CoA + 0.0001 (7Z)-tetradecenoyl-CoA + 0.0032 (7Z,10Z,13Z,16Z)-docosatetraenoyl-CoA + 0.0018 (7Z,10Z,13Z,16Z,19Z)-docosapentaenoyl-CoA + 0.0001 (8Z,11Z)-eicosadienoyl-CoA + 0.0001 (8Z,11Z,14Z,17Z)-eicosatetraenoyl-CoA + 0.0001 (9E)-octadecenoyl-CoA + 0.0001 (9E)-tetradecenoyl-CoA + 0.0001 (9Z,12Z,15Z,18Z)-tetracosatetraenoyl-CoA + 0.0001 (9Z,12Z,15Z,18Z,21Z)-tetracosapentaenoyl-CoA + 0.0001 10,13,16,19-docosatetraenoyl-CoA + 0.0001 10,13,16-docosatrienoyl-CoA + 0.0001 12,15,18,21-tetracosatetraenoyl-CoA + 0.0001 13,16,19-docosatrienoyl-CoA + 0.0001 5-tetradecenoyl-CoA + 0.0229 7-hexadecenoyl-CoA + 0.0001 9-eicosenoyl-CoA + 0.0001 9-heptadecenoyl-CoA + 0.0521 arachidonoyl-CoA + 0.0217 cis-vaccenoyl-CoA + 0.0023 dihomo-gamma-linolenoyl-CoA + 0.0001 docosanoyl-CoA + 0.0001 eicosanoyl-CoA + 0.003 gamma-linolenoyl-CoA + 0.0001 heneicosanoyl-CoA + 0.0001 heptadecanoyl-CoA + 0.0001 hexacosanoyl-CoA + 0.0001 hexacosenoyl-CoA + 0.0001 lauroyl-CoA + 0.0119 linolenoyl-CoA + 0.281 linoleoyl-CoA + 0.0024 myristoyl-CoA + 0.0001 nonadecanoyl-CoA + 0.4226 oleoyl-CoA + 0.0001 palmitoleoyl-CoA + 0.12 palmitoyl-CoA + 0.0001 pentadecanoyl-CoA + 0.0384 stearoyl-CoA + 0.0001 tetracosanoyl-CoA + 0.0001 tricosanoyl-CoA + 0.0001 tridecanoyl-CoA -> acyl-CoA-bile-PC pool  (cytosol)
   Evidence: PMID 3111757

48. cholesterol-ester pool formation and breakdown
   cholesterol-ester pool <-> 0.0004 cholesterol-ester-10,13,16,19-docosa + 0.0004 cholesterol-ester-10,13,16-docosa + 0.0004 cholesterol-ester-10-hepta + 0.0004 cholesterol-ester-11,14,17-eico + 0.0004 cholesterol-ester-11,14-eicosa + 0.0004 cholesterol-ester-11-docose + 0.0004 cholesterol-ester-11-eico + 0.0004 cholesterol-ester-12,15,18,21-tetracosa + 0.0004 cholesterol-ester-13,16,19-doco + 0.0004 cholesterol-ester-13,16-docosa + 0.0004 cholesterol-ester-13-docose + 0.0004 cholesterol-ester-13-eicose + 0.0004 cholesterol-ester-13-octade + 0.0004 cholesterol-ester-15-tetra + 0.0278 cholesterol-ester-4,7,10,13,16,19-doco + 0.0038 cholesterol-ester-4,7,10,13,16-docosa + 0.0116 cholesteryl (5Z,8Z,11Z,14Z,17Z)-eicosapentaenoate + 0.0004 cholesterol-ester-5,8,11-eico + 0.0004 cholesterol-ester-5-tetra + 0.0004 cholesterol-ester-6,9,12,15,18,21-tetra + 0.0004 cholesterol-ester-6,9,12,15,18-tetraco + 0.0025 cholesterol-ester-6,9,12,15-octa + 0.0004 cholesterol-ester-6,9-octa + 0.0059 cholesterol-ester-7,10,13,16,19-docosa + 0.0014 cholesterol-ester-7,10,13,16-docosa + 0.0004 cholesterol-ester-7-hexa + 0.0004 cholesterol-ester-7-octade + 0.0004 cholesterol-ester-7-tetrade + 0.0115 cholesterol-ester-8,11,14,17-eico + 0.0004 cholesterol-ester-8,11-eico + 0.0004 cholesterol-ester-9,12,15,18,21-tetra + 0.0004 cholesterol-ester-9,12,15,18-tetraco + 0.0004 cholesterol-ester-9-eicose + 0.0004 cholesterol-ester-9-heptade + 0.0004 cholesterol-ester-9-octa + 0.0004 cholesterol-ester-9-tetrade + 0.1083 cholesterol-ester-arach + 0.025 cholesterol-ester-cis-vac + 0.0215 cholesterol-ester-dihomo-gamma + 0.0004 cholesterol-ester-docosa + 0.0004 cholesterol-ester-eico + 0.0029 cholesterol-ester-gamma-lin + 0.0004 cholesterol-ester-heneico + 0.0004 cholesterol-ester-hepta + 0.0004 cholesterol-ester-hexacosa + 0.0004 cholesterol-ester-hexecose + 0.0004 cholesterol-ester-laur + 0.1915 cholesterol-ester-lin + 0.0084 cholesterol-ester-linolen + 0.0133 cholesterol-ester-myrist + 0.0004 cholesterol-ester-nanode + 0.1545 cholesterol-ester-ol + 0.222 cholesterol-ester-palm + 0.0219 cholesterol-ester-palmn + 0.0004 cholesterol-ester-penta + 0.1498 cholesterol-ester-stea + 0.0004 cholesterol-ester-tetraco + 0.0004 cholesterol-ester-trico + 0.0004 cholesterol-ester-tridec  (endoplasmic reticulum)

Subsystem: Pool reactions